Mus musculus (SchroederLabWSU/ecMMU1868-TPS): Transport, extracellular (part 18 of 34)
Organism: Mus musculus
6163 reactions and 291 genes.

2962. Transport of Sphingomyelin (D18:1/20:1), Active (SPHMYLN181201_hs_ATPt_EXP_1)
   ATP [cytoplasm] + H2O [cytoplasm] + Sm (D18:1/20:1), Sphingomyelin [cytoplasm] -> ADP [cytoplasm] + H+ [cytoplasm] + Orthophosphate [cytoplasm] + Sm (D18:1/20:1), Sphingomyelin [extracellular]
   Genes: Abcb1b

2963. Transport of Sphingomyelin (D18:1/20:1), Active (SPHMYLN181201_hs_ATPt_EXP_2)
   ATP [cytoplasm] + H2O [cytoplasm] + Sm (D18:1/20:1), Sphingomyelin [cytoplasm] -> ADP [cytoplasm] + H+ [cytoplasm] + Orthophosphate [cytoplasm] + Sm (D18:1/20:1), Sphingomyelin [extracellular]
   Genes: Abcc1

2964. Transport of Sphingomyelin (D18:1/20:1) (SPHMYLN181201_hs_SECt)
   Sm (D18:1/20:1), Sphingomyelin [cytoplasm] -> Sm (D18:1/20:1), Sphingomyelin [extracellular]

2965. Transport of Sphingomyelin (D18:1/20:0), Active (SPHMYLN18120_hs_ATPt_EXP_1)
   ATP [cytoplasm] + H2O [cytoplasm] + Sm (D18:1/20:0), Sphingomyelin [cytoplasm] -> ADP [cytoplasm] + H+ [cytoplasm] + Orthophosphate [cytoplasm] + Sm (D18:1/20:0), Sphingomyelin [extracellular]
   Genes: Abcb1b

2966. Transport of Sphingomyelin (D18:1/20:0), Active (SPHMYLN18120_hs_ATPt_EXP_2)
   ATP [cytoplasm] + H2O [cytoplasm] + Sm (D18:1/20:0), Sphingomyelin [cytoplasm] -> ADP [cytoplasm] + H+ [cytoplasm] + Orthophosphate [cytoplasm] + Sm (D18:1/20:0), Sphingomyelin [extracellular]
   Genes: Abcc1

2967. Transport of Sphingomyelin (D18:1/20:0) (SPHMYLN18120_hs_SECt)
   Sm (D18:1/20:0), Sphingomyelin [cytoplasm] -> Sm (D18:1/20:0), Sphingomyelin [extracellular]

2968. Transport of Sphingomyelin (D18:1/21:0), Active (SPHMYLN18121_hs_ATPt_EXP_1)
   ATP [cytoplasm] + H2O [cytoplasm] + Sm (D18:1/21:0), Sphingomyelin [cytoplasm] -> ADP [cytoplasm] + H+ [cytoplasm] + Orthophosphate [cytoplasm] + Sm (D18:1/21:0), Sphingomyelin [extracellular]
   Genes: Abcb1b

2969. Transport of Sphingomyelin (D18:1/21:0), Active (SPHMYLN18121_hs_ATPt_EXP_2)
   ATP [cytoplasm] + H2O [cytoplasm] + Sm (D18:1/21:0), Sphingomyelin [cytoplasm] -> ADP [cytoplasm] + H+ [cytoplasm] + Orthophosphate [cytoplasm] + Sm (D18:1/21:0), Sphingomyelin [extracellular]
   Genes: Abcc1

2970. Transport of Sphingomyelin (D18:1/21:0) (SPHMYLN18121_hs_SECt)
   Sm (D18:1/21:0), Sphingomyelin [cytoplasm] -> Sm (D18:1/21:0), Sphingomyelin [extracellular]

2971. Transport of Sphingomyelin (D18:1/22:1), Active (SPHMYLN181221_hs_ATPt_EXP_1)
   ATP [cytoplasm] + H2O [cytoplasm] + Sm (D18:1/22:1), Sphingomyelin [cytoplasm] -> ADP [cytoplasm] + H+ [cytoplasm] + Orthophosphate [cytoplasm] + Sm (D18:1/22:1), Sphingomyelin [extracellular]
   Genes: Abcb1b

2972. Transport of Sphingomyelin (D18:1/22:1), Active (SPHMYLN181221_hs_ATPt_EXP_2)
   ATP [cytoplasm] + H2O [cytoplasm] + Sm (D18:1/22:1), Sphingomyelin [cytoplasm] -> ADP [cytoplasm] + H+ [cytoplasm] + Orthophosphate [cytoplasm] + Sm (D18:1/22:1), Sphingomyelin [extracellular]
   Genes: Abcc1

2973. Transport of Sphingomyelin (D18:1/22:1) (SPHMYLN181221_hs_SECt)
   Sm (D18:1/22:1), Sphingomyelin [cytoplasm] -> Sm (D18:1/22:1), Sphingomyelin [extracellular]

2974. Transport of Sphingomyelin (D18:1/22:0), Active Transport (SPHMYLN18122_hs_ATPt_EXP_1)
   ATP [cytoplasm] + H2O [cytoplasm] + Sm (D18:1/22:0), Sphingomyelin [cytoplasm] -> ADP [cytoplasm] + H+ [cytoplasm] + Orthophosphate [cytoplasm] + Sm (D18:1/22:0), Sphingomyelin [extracellular]
   Genes: Abcb1b

2975. Transport of Sphingomyelin (D18:1/22:0), Active Transport (SPHMYLN18122_hs_ATPt_EXP_2)
   ATP [cytoplasm] + H2O [cytoplasm] + Sm (D18:1/22:0), Sphingomyelin [cytoplasm] -> ADP [cytoplasm] + H+ [cytoplasm] + Orthophosphate [cytoplasm] + Sm (D18:1/22:0), Sphingomyelin [extracellular]
   Genes: Abcc1

2976. Transport of Sphingomyelin (D18:1/22:0) (SPHMYLN18122_hs_SECt)
   Sm (D18:1/22:0), Sphingomyelin [cytoplasm] -> Sm (D18:1/22:0), Sphingomyelin [extracellular]

2977. Transport of Sphingomyelin (D18:1/23:0), Active (SPHMYLN18123_hs_ATPt_EXP_1)
   ATP [cytoplasm] + H2O [cytoplasm] + Sm (D18:1/23:0), Sphingomyelin [cytoplasm] -> ADP [cytoplasm] + H+ [cytoplasm] + Orthophosphate [cytoplasm] + Sm (D18:1/23:0), Sphingomyelin [extracellular]
   Genes: Abcb1b

2978. Transport of Sphingomyelin (D18:1/23:0), Active (SPHMYLN18123_hs_ATPt_EXP_2)
   ATP [cytoplasm] + H2O [cytoplasm] + Sm (D18:1/23:0), Sphingomyelin [cytoplasm] -> ADP [cytoplasm] + H+ [cytoplasm] + Orthophosphate [cytoplasm] + Sm (D18:1/23:0), Sphingomyelin [extracellular]
   Genes: Abcc1

2979. Transport of Sphingomyelin (D18:1/23:0) (SPHMYLN18123_hs_SECt)
   Sm (D18:1/23:0), Sphingomyelin [cytoplasm] -> Sm (D18:1/23:0), Sphingomyelin [extracellular]

2980. Transport of Sphingomyelin (D18:0/24:0), Active Transport (SPHMYLN1824_hs_ATPt_EXP_1)
   ATP [cytoplasm] + H2O [cytoplasm] + Sm (D18:0/24:0), Sphingomyelin [cytoplasm] -> ADP [cytoplasm] + H+ [cytoplasm] + Orthophosphate [cytoplasm] + Sm (D18:0/24:0), Sphingomyelin [extracellular]
   Genes: Abcb1b

2981. Transport of Sphingomyelin (D18:0/24:0), Active Transport (SPHMYLN1824_hs_ATPt_EXP_2)
   ATP [cytoplasm] + H2O [cytoplasm] + Sm (D18:0/24:0), Sphingomyelin [cytoplasm] -> ADP [cytoplasm] + H+ [cytoplasm] + Orthophosphate [cytoplasm] + Sm (D18:0/24:0), Sphingomyelin [extracellular]
   Genes: Abcc1

2982. Transport of Sphingomyelin (D18:0/24:0) (SPHMYLN1824_hs_SECt)
   Sm (D18:0/24:0), Sphingomyelin [cytoplasm] -> Sm (D18:0/24:0), Sphingomyelin [extracellular]

2983. Transport of Sphingomyelin (D18:0/25:0), Active Transport (SPHMYLN1825_hs_ATPt_EXP_1)
   ATP [cytoplasm] + H2O [cytoplasm] + Sm (D18:0/25:0), Sphingomyelin [cytoplasm] -> ADP [cytoplasm] + H+ [cytoplasm] + Orthophosphate [cytoplasm] + Sm (D18:0/25:0), Sphingomyelin [extracellular]
   Genes: Abcb1b

2984. Transport of Sphingomyelin (D18:0/25:0), Active Transport (SPHMYLN1825_hs_ATPt_EXP_2)
   ATP [cytoplasm] + H2O [cytoplasm] + Sm (D18:0/25:0), Sphingomyelin [cytoplasm] -> ADP [cytoplasm] + H+ [cytoplasm] + Orthophosphate [cytoplasm] + Sm (D18:0/25:0), Sphingomyelin [extracellular]
   Genes: Abcc1

2985. Transport of Sphingomyelin (D18:0/25:0) (SPHMYLN1825_hs_SECt)
   Sm (D18:0/25:0), Sphingomyelin [cytoplasm] -> Sm (D18:0/25:0), Sphingomyelin [extracellular]

2986. Extracellular Transport of Sphingomyeline, Active Transport (SPHMYLN_HsATPte_EXP_1)
   ATP [cytoplasm] + H2O [cytoplasm] + Sphingomyelin [cytoplasm] -> ADP [cytoplasm] + H+ [cytoplasm] + Orthophosphate [cytoplasm] + Sphingomyelin [extracellular]
   Genes: Abcb1b

2987. Endocytosis of Sphingomyelin (SPHMYLNtl2)
   ATP [lysosome] + H2O [lysosome] + Sphingomyelin [extracellular] -> ADP [lysosome] + H+ [lysosome] + Orthophosphate [lysosome] + Sphingomyelin [lysosome]

2988. Extracellular Transport of Sphingomyeline, Active Transport (SPHMYLN_HsATPte_EXP_2)
   ATP [cytoplasm] + H2O [cytoplasm] + Sphingomyelin [cytoplasm] -> ADP [cytoplasm] + H+ [cytoplasm] + Orthophosphate [cytoplasm] + Sphingomyelin [extracellular]
   Genes: Abcc1

2989. Transport of Sphingomyeline (SPHMYLN_HsSECt)
   Sphingomyelin [cytoplasm] -> Sphingomyelin [extracellular]

2990. Vesicle Transport of Sphingomyelin from Golgi to Extracellular (SPHMYLNte)
   Sphingomyelin [Golgi] -> Sphingomyelin [extracellular]

2991. Transport of Squalene, Extracellular Space, within Chylomicron (SQLte)
   Squalene [cytoplasm] -> Squalene [extracellular]

2992. Stn Antigen (Mucin O-Glycan) Export (STN_ANTIGENt)
   Sialyl-Tn Antigen [Golgi] -> Sialyl-Tn Antigen [extracellular]

2993. HMR 7184 (reversible) (HMR_7184_REV)
   Sialyl-Tn Antigen [extracellular] -> Sialyl-Tn Antigen [cytoplasm]

2994. HMR 7184 (HMR_7184)
   Sialyl-Tn Antigen [cytoplasm] -> Sialyl-Tn Antigen [extracellular]

2995. Transport of Suberyl-Glycine (SUBGLYte)
   Suberyl-Glycine [cytoplasm] -> Suberyl-Glycine [extracellular]

2996. Transport of Succinylacetone (SUCACETOte)
   Succinylacetone [cytoplasm] -> Succinylacetone [extracellular]

2997. D-tagatose uptake via diffusion (TAGAT_Dt)
   D-Tagatose [extracellular] -> D-Tagatose [cytoplasm]

2998. Thiocyanate transport via diffusion (cytosol to extracellular) (TCYNTt)
   Thiocyanate [cytoplasm] -> Thiocyanate [extracellular]

2999. Transport of 7Z, 10Z-Hexadecadienoic Acid into Extracellular Space (THEXDDte)
   ATP [cytoplasm] + H2O [cytoplasm] + 7Z,10Z-Hexadecadienoic Acid [cytoplasm] -> ADP [cytoplasm] + H+ [cytoplasm] + Orthophosphate [cytoplasm] + 7Z,10Z-Hexadecadienoic Acid [extracellular]

3000. Thiamine Triphosphate Transport in via Anion Antiport (THMTPt_1)
   3 H2O [extracellular] + Thiamine-Triphosphate [cytoplasm] -> 3 H2O [cytoplasm] + Thiamine-Triphosphate [extracellular]
   Genes: Slc19a1

3001. Transport of L-Threonate by Active Transport (THRNTt)
   ATP [cytoplasm] + H2O [cytoplasm] + L-Threonate [cytoplasm] -> ADP [cytoplasm] + H+ [cytoplasm] + Orthophosphate [cytoplasm] + L-Threonate [extracellular]

3002. Transport of Tiglylglycine, Extracellular (TIGGLYte)
   Tiglyl Glycine [cytoplasm] -> Tiglyl Glycine [extracellular]

3003. Triiodothyronine sulfate transport (diffusion) (TRIODTHYSUFt)
   Triiodothyronine Sulfate [cytoplasm] -> Triiodothyronine Sulfate [extracellular]

3004. Glucuronidated compound transport (TSTSTERONEGLCte)
   ATP [cytoplasm] + H2O [cytoplasm] + Testosterone 3-Glucosiduronic Acid [cytoplasm] -> ADP [cytoplasm] + H+ [cytoplasm] + Orthophosphate [cytoplasm] + Testosterone 3-Glucosiduronic Acid [extracellular]
   Genes: Abcc1

3005. Transport of Thromboxane B2 (TXB2t)
   ATP [cytoplasm] + H2O [cytoplasm] + Thromboxane B2 [cytoplasm] -> ADP [cytoplasm] + H+ [cytoplasm] + Orthophosphate [cytoplasm] + Thromboxane B2 [extracellular]

3006. Tyramine O-sulfate transport (diffusion) (TYMSFt)
   Tyramine O-Sulfate [cytoplasm] -> Tyramine O-Sulfate [extracellular]

3007. Secretion of Vanil-Lactate (VANILLACte)
   Vanil-Lactate [cytoplasm] -> Vanil-Lactate [extracellular]

3008. Vitamin D3 release (VITD3t)
   Calciol [cytoplasm] -> Calciol [extracellular]

3009. Transport of (24S)-24-Hydroxycholesterol, Extracellular Space, within Lipoproteins (XOL24OHte)
   (24S)-24-Hydroxycholesterol [cytoplasm] -> (24S)-24-Hydroxycholesterol [extracellular]

3010. Transport of 25-Hydroxycholesterol, Extracellular Space, within Lipoproteins (XOL25OHte)
   25-Hydroxycholesterol [cytoplasm] -> 25-Hydroxycholesterol [extracellular]

3011. Transport of 26-Hydroxycholesterol, Extracellular Space, within Lipoproteins (XOL27OHte)
   27-Hydroxycholesterol [cytoplasm] -> 27-Hydroxycholesterol [extracellular]

3012. Transport of 7Alpha, 12Alpha-Dihydroxycholest-4-En-3-One, Active Transport (XOLDIOLONEATP_EXP_1)
   ATP [cytoplasm] + H2O [cytoplasm] + 7Alpha,12Alpha-Dihydroxycholest-4-En-3-One [cytoplasm] -> ADP [cytoplasm] + H+ [cytoplasm] + Orthophosphate [cytoplasm] + 7Alpha,12Alpha-Dihydroxycholest-4-En-3-One [extracellular]
   Genes: Abcb11

3013. Transport of 7Alpha, 12Alpha-Dihydroxycholest-4-En-3-One, Active Transport (XOLDIOLONEATP_EXP_2)
   ATP [cytoplasm] + H2O [cytoplasm] + 7Alpha,12Alpha-Dihydroxycholest-4-En-3-One [cytoplasm] -> ADP [cytoplasm] + H+ [cytoplasm] + Orthophosphate [cytoplasm] + 7Alpha,12Alpha-Dihydroxycholest-4-En-3-One [extracellular]
   Genes: Abcc3

3014. Gamma-Tocopherol (Vit. E) transport (YVITEt)
   (+)-Gama-Tocopherol [extracellular] -> (+)-Gama-Tocopherol [cytoplasm]

3015. ATP-binding Cassette (ABC) TCDB:3.A.1.208.9 (r0813)
   ATP [endoplasmic_reticulum] + Bis(Beta-Glucosyluronate)Bilirubin [endoplasmic_reticulum] + H2O [endoplasmic_reticulum] -> ADP [endoplasmic_reticulum] + Bis(Beta-Glucosyluronate)Bilirubin [extracellular] + H+ [endoplasmic_reticulum] + Orthophosphate [endoplasmic_reticulum]
   Genes: Abcc3

3016. Facilitated diffusion (r0870)
   FAD [extracellular] -> FAD [cytoplasm]

3017. Facilitated diffusion (reversible) (r0870_REV)
   FAD [cytoplasm] -> FAD [extracellular]

3018. ATP-binding Cassette (ABC) TCDB:3.A.1.204.5 (r0924)
   ATP [endoplasmic_reticulum] + Cholesterol [endoplasmic_reticulum] + H2O [endoplasmic_reticulum] -> ADP [endoplasmic_reticulum] + Cholesterol [extracellular] + H+ [endoplasmic_reticulum] + Orthophosphate [endoplasmic_reticulum]
   Genes: Abcg5 and Abcg8

3019. CHOLESTTDe vesicular transport (reversible) (CHOLESTTDe_REV)
   Cholesterol [extracellular] -> Cholesterol [cytoplasm]

3020. CHOLESTTDe vesicular transport (CHOLESTTDe)
   Cholesterol [cytoplasm] -> Cholesterol [extracellular]

3021. Cholesterol efflux (ATP depedent) (CHSTEROLt_EXP_1)
   ATP [cytoplasm] + Cholesterol [cytoplasm] + H2O [cytoplasm] -> ADP [cytoplasm] + Cholesterol [extracellular] + H+ [cytoplasm] + Orthophosphate [cytoplasm]
   Genes: Abca1

3022. Cholesterol efflux (ATP depedent) (CHSTEROLt_EXP_2)
   ATP [cytoplasm] + Cholesterol [cytoplasm] + H2O [cytoplasm] -> ADP [cytoplasm] + Cholesterol [extracellular] + H+ [cytoplasm] + Orthophosphate [cytoplasm]
   Genes: Abcg5 and Abcg8

3023. Vesicular transport (r1017)
   ATP [peroxisome] + H2O [peroxisome] + Taurocholic acid [peroxisome] -> ADP [peroxisome] + H+ [peroxisome] + Orthophosphate [peroxisome] + Taurocholic acid [extracellular]

3024. Bile Acid Transport by ABCa8 (TCHOLABCtc)
   ATP [cytoplasm] + H2O [cytoplasm] + Taurocholic acid [extracellular] -> ADP [cytoplasm] + H+ [cytoplasm] + Orthophosphate [cytoplasm] + Taurocholic acid [cytoplasm]
   Genes: Abca8b

3025. ABC bile acid transporter (TCHOLAt3_EXP_1)
   ATP [cytoplasm] + H2O [cytoplasm] + Taurocholic acid [cytoplasm] -> ADP [cytoplasm] + H+ [cytoplasm] + Orthophosphate [cytoplasm] + Taurocholic acid [extracellular]
   Genes: Abcc3

3026. Taurocholate transport via sodium cotransport (TCHOLAt2_EXP_1)
   2 Sodium [extracellular] + Taurocholic acid [extracellular] -> 2 Sodium [cytoplasm] + Taurocholic acid [cytoplasm]
   Genes: Slc10a1

3027. ABC bile acid transporter (TCHOLAt3_EXP_2)
   ATP [cytoplasm] + H2O [cytoplasm] + Taurocholic acid [cytoplasm] -> ADP [cytoplasm] + H+ [cytoplasm] + Orthophosphate [cytoplasm] + Taurocholic acid [extracellular]
   Genes: Abcb11

3028. Taurocholate transport via sodium cotransport (TCHOLAt2_EXP_2)
   2 Sodium [extracellular] + Taurocholic acid [extracellular] -> 2 Sodium [cytoplasm] + Taurocholic acid [cytoplasm]
   Genes: Slc10a2

3029. Bile acid intracellular transport (reversible) (TCHOLAte_REV)
   Taurocholic acid [cytoplasm] -> Taurocholic acid [extracellular]

3030. Bile acid intracellular transport (TCHOLAte)
   Taurocholic acid [extracellular] -> Taurocholic acid [cytoplasm]

3031. Na (+)Bile Acid Symporter Active Transport (r1015)
   Sodium [extracellular] + Taurocholic acid [extracellular] -> Sodium [cytoplasm] + Taurocholic acid [cytoplasm]
   Genes: Slc10a1

3032. Vesicular transport (r1029)
   ATP [peroxisome] + H2O [peroxisome] + Taurochenodeoxycholate [peroxisome] -> ADP [peroxisome] + H+ [peroxisome] + Orthophosphate [peroxisome] + Taurochenodeoxycholate [extracellular]

3033. ATP Exporter (ATP-E) TCDB:9.A.6.1.1 (r1116)
   ATP [cytoplasm] -> ATP [extracellular]

3034. ATP Exporter (ATP-E) TCDB:9.A.6.1.1 (reversible) (r1116_REV)
   ATP [extracellular] -> ATP [cytoplasm]

3035. Glycoside-Pentoside-Hexuronide (GPH):Cation Symporter TCDB:2.A.28.1.1 (r1501)
   Tauroursodeoxycholate [extracellular] + 2 Sodium [extracellular] -> Tauroursodeoxycholate [cytoplasm] + 2 Sodium [cytoplasm]
   Genes: Slc10a1

3036. Glycoside-Pentoside-Hexuronide (GPH):Cation Symporter TCDB:2.A.28.1.1 (r1502)
   Glycoursodeoxycholate [extracellular] + 2 Sodium [extracellular] -> Glycoursodeoxycholate [cytoplasm] + 2 Sodium [cytoplasm]
   Genes: Slc10a1

3037. ATP-binding Cassette (ABC) TCDB:3.A.1.211.1 (r1527)
   ATP [cytoplasm] + Decanoate (N-C10:0) [cytoplasm] + H2O [cytoplasm] -> ADP [cytoplasm] + Decanoate (N-C10:0) [extracellular] + H+ [cytoplasm] + Orthophosphate [cytoplasm]
   Genes: Abca1

3038. Major Facilitator(MFS) TCDB:2.A.1.14.6 (r2136)
   Sodium [extracellular] + Orthophosphate [extracellular] -> Sodium [cytoplasm] + Orthophosphate [cytoplasm]
   Genes: Slc17a1

3039. Transport of 12-Hydroperoxyeicosa-5, 8, 10, 14-Tetraenoate, by FATP (12HPETATP)
   12-Hydroperoxyeicosa-5,8,10,14-tetraenoate [cytoplasm] + ATP [cytoplasm] + H2O [cytoplasm] -> 12-Hydroperoxyeicosa-5,8,10,14-tetraenoate [extracellular] + ADP [cytoplasm] + H+ [cytoplasm] + Orthophosphate [cytoplasm]

3040. Transport of 12-Hydroperoxyeicosa-5, 8, 10, 14-Tetraenoate, by Diffusion (12HPETUPKt)
   12-Hydroperoxyeicosa-5,8,10,14-tetraenoate [extracellular] -> 12-Hydroperoxyeicosa-5,8,10,14-tetraenoate [cytoplasm]

3041. Assumed Passive Diffusion into Extracellular Space (12PPDRte)
   (R)-Propane-1,2-Diol [cytoplasm] -> (R)-Propane-1,2-Diol [extracellular]

3042. Assumed Passive Diffusion into Extracellular Space (reversible) (12PPDRte_REV)
   (R)-Propane-1,2-Diol [extracellular] -> (R)-Propane-1,2-Diol [cytoplasm]

3043. Facilitated Diffusion Through Uniport Octs Transporters into Extracellular Space (13DAMPPte_EXP_1)
   Trimethylenediaminium [cytoplasm] -> Trimethylenediaminium [extracellular]
   Genes: Slc22a1

3044. Facilitated Diffusion Through Uniport Octs Transporters into Extracellular Space (reversible) (13DAMPPte_REV_EXP_1)
   Trimethylenediaminium [extracellular] -> Trimethylenediaminium [cytoplasm]
   Genes: Slc22a1

3045. Facilitated Diffusion Through Uniport Octs Transporters into Extracellular Space (13DAMPPte_EXP_2)
   Trimethylenediaminium [cytoplasm] -> Trimethylenediaminium [extracellular]
   Genes: Slc22a2

3046. Facilitated Diffusion Through Uniport Octs Transporters into Extracellular Space (reversible) (13DAMPPte_REV_EXP_2)
   Trimethylenediaminium [extracellular] -> Trimethylenediaminium [cytoplasm]
   Genes: Slc22a2

3047. Facilitated Diffusion Through Uniport Octs Transporters into Extracellular Space (13DAMPPte_EXP_3)
   Trimethylenediaminium [cytoplasm] -> Trimethylenediaminium [extracellular]
   Genes: Slc22a3

3048. Facilitated Diffusion Through Uniport Octs Transporters into Extracellular Space (reversible) (13DAMPPte_REV_EXP_3)
   Trimethylenediaminium [extracellular] -> Trimethylenediaminium [cytoplasm]
   Genes: Slc22a3

3049. Transport of 13-Cis-Retinoate (13_CIS_RETNte)
   13-Cis-Retinoate [cytoplasm] -> 13-Cis-Retinoate [extracellular]

3050. Transport of 13-Cis-Retinoate (reversible) (13_CIS_RETNte_REV)
   13-Cis-Retinoate [extracellular] -> 13-Cis-Retinoate [cytoplasm]

3051. Transport of 15(S)-HPETE, Active Transport (15HPETATP)
   15S-Hydroperoxyeicosatetraenoate [cytoplasm] + ATP [cytoplasm] + H2O [cytoplasm] -> 15S-Hydroperoxyeicosatetraenoate [extracellular] + ADP [cytoplasm] + H+ [cytoplasm] + Orthophosphate [cytoplasm]

3052. Transport of 15(S)-HPETE, Diffusion (15HPETUPKt)
   15S-Hydroperoxyeicosatetraenoate [extracellular] -> 15S-Hydroperoxyeicosatetraenoate [cytoplasm]

3053. 1A25HVITD2t
   1-Alpha,25-Dihydroxyvitamin D2 [cytoplasm] -> 1-Alpha,25-Dihydroxyvitamin D2 [extracellular]

3054. 1A25HVITD2t (reversible) (1A25HVITD2t_REV)
   1-Alpha,25-Dihydroxyvitamin D2 [extracellular] -> 1-Alpha,25-Dihydroxyvitamin D2 [cytoplasm]

3055. Transport of 1-Methylnicotinamide (1MNCAMt)
   1-Methylnicotinamide [extracellular] -> 1-Methylnicotinamide [cytoplasm]

3056. Transport of 1-Methylnicotinamide (reversible) (1MNCAMt_REV)
   1-Methylnicotinamide [cytoplasm] -> 1-Methylnicotinamide [extracellular]

3057. N1-Methylnicotinamide transport (1MNCAMti)
   1-Methylnicotinamide [cytoplasm] + ATP [cytoplasm] + H2O [cytoplasm] -> 1-Methylnicotinamide [extracellular] + ADP [cytoplasm] + H+ [cytoplasm] + Orthophosphate [cytoplasm]

3058. Transport of 21-Hydroxypregnenolone, Active Transport (21HPRGNLONEt1)
   21-Hydroxypregnenolone [cytoplasm] + ATP [cytoplasm] + H2O [cytoplasm] -> 21-Hydroxypregnenolone [extracellular] + ADP [cytoplasm] + H+ [cytoplasm] + Orthophosphate [cytoplasm]

3059. Transport of 21-Hydroxypregnenolone, Diffusion (reversible) (21HPRGNLONEt2_REV)
   21-Hydroxypregnenolone [extracellular] -> 21-Hydroxypregnenolone [cytoplasm]

3060. Transport of 21-Hydroxypregnenolone, Diffusion (21HPRGNLONEt2)
   21-Hydroxypregnenolone [cytoplasm] -> 21-Hydroxypregnenolone [extracellular]

3061. Xenobiotic transport (24NPHte)
   2-Hydroxy-4-Nitrophenolate [extracellular] -> 2-Hydroxy-4-Nitrophenolate [cytoplasm]

3062. Xenobiotic transport (reversible) (24NPHte_REV)
   2-Hydroxy-4-Nitrophenolate [cytoplasm] -> 2-Hydroxy-4-Nitrophenolate [extracellular]

3063. Transport of 2-Hydroxy-3-Methyl-Valerate (2H3MVte)
   2-Hydroxy-3-Methyl-Valerate [cytoplasm] -> 2-Hydroxy-3-Methyl-Valerate [extracellular]

3064. Transport of 2-Hydroxy-3-Methyl-Valerate (reversible) (2H3MVte_REV)
   2-Hydroxy-3-Methyl-Valerate [extracellular] -> 2-Hydroxy-3-Methyl-Valerate [cytoplasm]

3065. Transport of 2-Hydroxy-Isovalerate (2HIVte)
   2-Hydroxy-Isovalerate [cytoplasm] -> 2-Hydroxy-Isovalerate [extracellular]

3066. Transport of 2-Hydroxy-Isovalerate (reversible) (2HIVte_REV)
   2-Hydroxy-Isovalerate [extracellular] -> 2-Hydroxy-Isovalerate [cytoplasm]

3067. 2-Hydroxyphenylacetate Proton Symport, Cytosol (2HYOXPLCte)
   2-Hydroxyphenylacetate [cytoplasm] + H+ [cytoplasm] -> 2-Hydroxyphenylacetate [extracellular] + H+ [extracellular]
   Genes: Slc16a1

3068. 2-Hydroxyphenylacetate Proton Symport, Cytosol (reversible) (2HYOXPLCte_REV)
   2-Hydroxyphenylacetate [extracellular] + H+ [extracellular] -> 2-Hydroxyphenylacetate [cytoplasm] + H+ [cytoplasm]
   Genes: Slc16a1

3069. 2-methylcitrate transport via diffusion (2MCITt)
   2-Methylcitrate [cytoplasm] -> 2-Methylcitrate [extracellular]

3070. 2-methylcitrate transport via diffusion (reversible) (2MCITt_REV)
   2-Methylcitrate [extracellular] -> 2-Methylcitrate [cytoplasm]

3071. Transport by Monocarboxylate Transporter-2 into Extracellular Space (2OBUTt)
   2-Oxobutanoate [extracellular] + H+ [extracellular] -> 2-Oxobutanoate [cytoplasm] + H+ [cytoplasm]
   Genes: Slc16a7

3072. Transport by Monocarboxylate Transporter-2 into Extracellular Space (reversible) (2OBUTt_REV)
   2-Oxobutanoate [cytoplasm] + H+ [cytoplasm] -> 2-Oxobutanoate [extracellular] + H+ [extracellular]
   Genes: Slc16a7

3073. Transport of 2-Phospho-D-Glycerate (2PGtr)
   2-Phospho-D-Glycerate [extracellular] -> 2-Phospho-D-Glycerate [cytoplasm]

3074. Transport of 2-Phospho-D-Glycerate (reversible) (2PGtr_REV)
   2-Phospho-D-Glycerate [cytoplasm] -> 2-Phospho-D-Glycerate [extracellular]

3075. 3, 4-Dihydroxymandelate Transport, Cytosol (34DHOXMANDte_EXP_1)
   3,4-Dihydroxymandelate [cytoplasm] -> 3,4-Dihydroxymandelate [extracellular]
   Genes: Slc22a8

3076. 3, 4-Dihydroxymandelate Transport, Cytosol (reversible) (34DHOXMANDte_REV_EXP_1)
   3,4-Dihydroxymandelate [extracellular] -> 3,4-Dihydroxymandelate [cytoplasm]
   Genes: Slc22a8

3077. 3, 4-Dihydroxymandelate Transport, Cytosol (34DHOXMANDte_EXP_2)
   3,4-Dihydroxymandelate [cytoplasm] -> 3,4-Dihydroxymandelate [extracellular]
   Genes: Slc22a6

3078. 3, 4-Dihydroxymandelate Transport, Cytosol (reversible) (34DHOXMANDte_REV_EXP_2)
   3,4-Dihydroxymandelate [extracellular] -> 3,4-Dihydroxymandelate [cytoplasm]
   Genes: Slc22a6

3079. 3,4-Dihydroxyphenylethyleneglycol transport (diffusion) (34DHOXPEGt)
   3,4-Dihydroxyphenylethyleneglycol [cytoplasm] -> 3,4-Dihydroxyphenylethyleneglycol [extracellular]

3080. 3,4-Dihydroxyphenylethyleneglycol transport (diffusion) (reversible) (34DHOXPEGt_REV)
   3,4-Dihydroxyphenylethyleneglycol [extracellular] -> 3,4-Dihydroxyphenylethyleneglycol [cytoplasm]

3081. Transport of 3, 4-Dihydroxyphenylethanol via Passive Diffusion (34DHPEt)
   3,4-Dihydroxyphenylethanol [extracellular] -> 3,4-Dihydroxyphenylethanol [cytoplasm]

3082. Transport of 3, 4-Dihydroxyphenylethanol via Passive Diffusion (reversible) (34DHPEt_REV)
   3,4-Dihydroxyphenylethanol [cytoplasm] -> 3,4-Dihydroxyphenylethanol [extracellular]

3083. (3, 4-Dihydroxyphenyl)Acetate (Dopac) Transport, Cytosol (34DHPHAte_EXP_1)
   (3,4-Dihydroxyphenyl)Acetate [cytoplasm] -> (3,4-Dihydroxyphenyl)Acetate [extracellular]
   Genes: Slc22a8

3084. (3, 4-Dihydroxyphenyl)Acetate (Dopac) Transport, Cytosol (reversible) (34DHPHAte_REV_EXP_1)
   (3,4-Dihydroxyphenyl)Acetate [extracellular] -> (3,4-Dihydroxyphenyl)Acetate [cytoplasm]
   Genes: Slc22a8

3085. (3, 4-Dihydroxyphenyl)Acetate (Dopac) Transport, Cytosol (34DHPHAte_EXP_2)
   (3,4-Dihydroxyphenyl)Acetate [cytoplasm] -> (3,4-Dihydroxyphenyl)Acetate [extracellular]
   Genes: Slc22a6

3086. (3, 4-Dihydroxyphenyl)Acetate (Dopac) Transport, Cytosol (reversible) (34DHPHAte_REV_EXP_2)
   (3,4-Dihydroxyphenyl)Acetate [extracellular] -> (3,4-Dihydroxyphenyl)Acetate [cytoplasm]
   Genes: Slc22a6

3087. Transport of 3- (4-Hydroxyphenyl)Lactate (34HPLte)
   3-(4-Hydroxyphenyl)Lactate [cytoplasm] + H+ [cytoplasm] -> 3-(4-Hydroxyphenyl)Lactate [extracellular] + H+ [extracellular]

3088. Transport of 3- (4-Hydroxyphenyl)Lactate (reversible) (34HPLte_REV)
   3-(4-Hydroxyphenyl)Lactate [extracellular] + H+ [extracellular] -> 3-(4-Hydroxyphenyl)Lactate [cytoplasm] + H+ [cytoplasm]

3089. Transport of 3-(4-hydroxyphenyl)pyruvate (34HPPte)
   3-(4-Hydroxyphenyl)Pyruvate [extracellular] -> 3-(4-Hydroxyphenyl)Pyruvate [cytoplasm]

3090. Transport of 3-(4-hydroxyphenyl)pyruvate (reversible) (34HPPte_REV)
   3-(4-Hydroxyphenyl)Pyruvate [cytoplasm] -> 3-(4-Hydroxyphenyl)Pyruvate [extracellular]

3091. Transport of 3, 5-Diiodo-L-Tyrosine (35DIODTYRte)
   3,5-Diiodo-L-Tyrosine [cytoplasm] + Sodium [extracellular] -> 3,5-Diiodo-L-Tyrosine [extracellular] + Sodium [cytoplasm]

3092. Transport of 3, 5-Diiodo-L-Tyrosine (reversible) (35DIODTYRte_REV)
   3,5-Diiodo-L-Tyrosine [extracellular] + Sodium [cytoplasm] -> 3,5-Diiodo-L-Tyrosine [cytoplasm] + Sodium [extracellular]

3093. 3-Amino-Isobutyrate Transport, Sodium Symport (3AIBSYMPt)
   (S)-3-Aminoisobutyric Acid [extracellular] + 2 Sodium [extracellular] -> (S)-3-Aminoisobutyric Acid [cytoplasm] + 2 Sodium [cytoplasm]

3094. 3-Amino-Isobutyrate Transport, Sodium Symport (reversible) (3AIBSYMPt_REV)
   (S)-3-Aminoisobutyric Acid [cytoplasm] + 2 Sodium [cytoplasm] -> (S)-3-Aminoisobutyric Acid [extracellular] + 2 Sodium [extracellular]

3095. 3-Amino-Isobutyrate Transport, Proton Symport (3AIBt1)
   (S)-3-Aminoisobutyric Acid [extracellular] + H+ [extracellular] -> (S)-3-Aminoisobutyric Acid [cytoplasm] + H+ [cytoplasm]

3096. 3-amino-isobutyrate transport (3AIBt)
   (S)-3-Aminoisobutyric Acid [cytoplasm] -> (S)-3-Aminoisobutyric Acid [extracellular]

3097. 3-Amino-Isobutyrate Transport, Proton Symport (reversible) (3AIBt1_REV)
   (S)-3-Aminoisobutyric Acid [cytoplasm] + H+ [cytoplasm] -> (S)-3-Aminoisobutyric Acid [extracellular] + H+ [extracellular]

3098. Transport of 3-Hydroxyanthranilate (3ANTHRNtr)
   3-Hydroxyanthranilate [extracellular] -> 3-Hydroxyanthranilate [cytoplasm]

3099. Transport of 3-Hydroxyanthranilate (reversible) (3ANTHRNtr_REV)
   3-Hydroxyanthranilate [cytoplasm] -> 3-Hydroxyanthranilate [extracellular]

3100. Transport of 3-Hydroxy-2-Methylpropanoate, Diffusion (3HMPtd)
   3-Hydroxy-2-Methylpropanoate [cytoplasm] -> 3-Hydroxy-2-Methylpropanoate [extracellular]

3101. Transport of 3-Hydroxy-2-Methylpropanoate, Diffusion (reversible) (3HMPtd_REV)
   3-Hydroxy-2-Methylpropanoate [extracellular] -> 3-Hydroxy-2-Methylpropanoate [cytoplasm]

3102. Transport of 3- (3-Hydroxy-Phenyl)Propionate Hydroxy Derivative Glucuronide into Urine (3HPPNOHGLUCte)
   3-(3-Hydroxy-Phenyl)Propionate Hydroxy Derivative Glucuronide [cytoplasm] -> 3-(3-Hydroxy-Phenyl)Propionate Hydroxy Derivative Glucuronide [extracellular]

3103. Transport of 3- (3-Hydroxy-Phenyl)Propionate Hydroxy Derivative Glucuronide into Urine (reversible) (3HPPNOHGLUCte_REV)
   3-(3-Hydroxy-Phenyl)Propionate Hydroxy Derivative Glucuronide [extracellular] -> 3-(3-Hydroxy-Phenyl)Propionate Hydroxy Derivative Glucuronide [cytoplasm]

3104. Transpot of 3-Hydroxypropionate (3HPPt)
   3-Hydroxypropionate [cytoplasm] -> 3-Hydroxypropionate [extracellular]

3105. Transpot of 3-Hydroxypropionate (reversible) (3HPPt_REV)
   3-Hydroxypropionate [extracellular] -> 3-Hydroxypropionate [cytoplasm]

3106. Transport of 3-Iodo-L-Tyrosine (3ITYR_Lte)
   3-Iodo-L-Tyrosine [cytoplasm] + Sodium [extracellular] -> 3-Iodo-L-Tyrosine [extracellular] + Sodium [cytoplasm]

3107. Transport of 3-Iodo-L-Tyrosine (reversible) (3ITYR_Lte_REV)
   3-Iodo-L-Tyrosine [extracellular] + Sodium [cytoplasm] -> 3-Iodo-L-Tyrosine [cytoplasm] + Sodium [extracellular]

3108. 3MLDA extracellular transport via diffusion (3MLDAt)
   3-Methylimidazoleacetic Acid [cytoplasm] -> 3-Methylimidazoleacetic Acid [extracellular]

3109. 3MLDA extracellular transport via diffusion (reversible) (3MLDAt_REV)
   3-Methylimidazoleacetic Acid [extracellular] -> 3-Methylimidazoleacetic Acid [cytoplasm]

3110. Transport of 3-methyl-2-oxobutanoate (3MOBte)
   3-Methyl-2-Oxobutanoate [extracellular] -> 3-Methyl-2-Oxobutanoate [cytoplasm]

3111. Transport of 3-methyl-2-oxobutanoate (reversible) (3MOBte_REV)
   3-Methyl-2-Oxobutanoate [cytoplasm] -> 3-Methyl-2-Oxobutanoate [extracellular]

3112. 3mop reversible trasport (3MOPt)
   3-Methyl-2-Oxopentanoate [extracellular] -> 3-Methyl-2-Oxopentanoate [cytoplasm]

3113. 3mop reversible trasport (reversible) (3MOPt_REV)
   3-Methyl-2-Oxopentanoate [cytoplasm] -> 3-Methyl-2-Oxopentanoate [extracellular]

3114. 3-Methoxytyramine secretion via secretory vesicle (ATP driven) (3MOXTYRESSte)
   3 3-Methoxytyramine [cytoplasm] + 2 ATP [cytoplasm] + 2 H2O [cytoplasm] -> 3 3-Methoxytyramine [extracellular] + 2 ADP [cytoplasm] + 2 H+ [cytoplasm] + 2 Orthophosphate [cytoplasm]

3115. Transport of 3-Methoxytyramine, Diffusion (reversible) (3MOXTYRt_REV)
   3-Methoxytyramine [extracellular] -> 3-Methoxytyramine [cytoplasm]

3116. Transport of 3-Methoxytyramine, Diffusion (3MOXTYRt)
   3-Methoxytyramine [cytoplasm] -> 3-Methoxytyramine [extracellular]

3117. Transport of 3-Phospho-D-Glycerate (3PGtr)
   3-Phospho-D-Glycerate [extracellular] -> 3-Phospho-D-Glycerate [cytoplasm]

3118. Transport of 3-Phospho-D-Glycerate (reversible) (3PGtr_REV)
   3-Phospho-D-Glycerate [cytoplasm] -> 3-Phospho-D-Glycerate [extracellular]

3119. Transport of 3-Ureidoisobutyrate, Diffusion (3UIBtd)
   3-Ureidoisobutyrate [cytoplasm] -> 3-Ureidoisobutyrate [extracellular]

3120. Transport of 3-Ureidoisobutyrate, Diffusion (reversible) (3UIBtd_REV)
   3-Ureidoisobutyrate [extracellular] -> 3-Ureidoisobutyrate [cytoplasm]

3121. Diffusion of 4-Acetamidobutanoate (4AABUTNt)
   4-Acetamidobutanoate [extracellular] -> 4-Acetamidobutanoate [cytoplasm]

3122. Diffusion of 4-Acetamidobutanoate (reversible) (4AABUTNt_REV)
   4-Acetamidobutanoate [cytoplasm] -> 4-Acetamidobutanoate [extracellular]

3123. Xenobiotic transport (4HDEBRISOQUINEte)
   4-Hydroxy Debrisoquine [extracellular] -> 4-Hydroxy Debrisoquine [cytoplasm]

3124. Xenobiotic transport (reversible) (4HDEBRISOQUINEte_REV)
   4-Hydroxy Debrisoquine [cytoplasm] -> 4-Hydroxy Debrisoquine [extracellular]

3125. Transport of 4-methyl-2-oxopentanoate (4MOPte)
   4-Methyl-2-Oxopentanoate [extracellular] -> 4-Methyl-2-Oxopentanoate [cytoplasm]

3126. Transport of 4-methyl-2-oxopentanoate (reversible) (4MOPte_REV)
   4-Methyl-2-Oxopentanoate [cytoplasm] -> 4-Methyl-2-Oxopentanoate [extracellular]

3127. 4-methylpentanal transport (4MPTNLte)
   4-Methylpentanal [cytoplasm] -> 4-Methylpentanal [extracellular]

3128. 4-methylpentanal transport (reversible) (4MPTNLte_REV)
   4-Methylpentanal [extracellular] -> 4-Methylpentanal [cytoplasm]

3129. Xenobiotic transport (4MTOLBUTAMIDEte)
   4-Hydroxy Tolbutamide [extracellular] -> 4-Hydroxy Tolbutamide [cytoplasm]

3130. Xenobiotic transport (reversible) (4MTOLBUTAMIDEte_REV)
   4-Hydroxy Tolbutamide [cytoplasm] -> 4-Hydroxy Tolbutamide [extracellular]

3131. Xenobiotic transport (4NPHSFte)
   4-Nitrophenyl Sulfate [extracellular] -> 4-Nitrophenyl Sulfate [cytoplasm]

3132. Xenobiotic transport (reversible) (4NPHSFte_REV)
   4-Nitrophenyl Sulfate [cytoplasm] -> 4-Nitrophenyl Sulfate [extracellular]

3133. Xenobiotic transport (4NPHte)
   4-Nitrophenolate [extracellular] -> 4-Nitrophenolate [cytoplasm]

3134. Xenobiotic transport (reversible) (4NPHte_REV)
   4-Nitrophenolate [cytoplasm] -> 4-Nitrophenolate [extracellular]

3135. Transport of 4- (Trimethylammonio)Butanoate, Sodium Symport (4TMEABUTNt1)
   4-(Trimethylammonio)Butanoate [cytoplasm] + Sodium [cytoplasm] -> 4-(Trimethylammonio)Butanoate [extracellular] + Sodium [extracellular]

3136. Transport of 4- (Trimethylammonio)Butanoate, Sodium Symport (reversible) (4TMEABUTNt1_REV)
   4-(Trimethylammonio)Butanoate [extracellular] + Sodium [extracellular] -> 4-(Trimethylammonio)Butanoate [cytoplasm] + Sodium [cytoplasm]

3137. Transport of 4- (Trimethylammonio)Butanoate, Proton Symport (4TMEABUTNt2)
   4-(Trimethylammonio)Butanoate [cytoplasm] + H+ [cytoplasm] -> 4-(Trimethylammonio)Butanoate [extracellular] + H+ [extracellular]

3138. Transport of 4- (Trimethylammonio)Butanoate, Proton Symport (reversible) (4TMEABUTNt2_REV)
   4-(Trimethylammonio)Butanoate [extracellular] + H+ [extracellular] -> 4-(Trimethylammonio)Butanoate [cytoplasm] + H+ [cytoplasm]

3139. Transport of 5, 6-Dihydrothymine, Sodium Symport (56DTHMt)
   5,6-Dihydrothymine [cytoplasm] + Sodium [cytoplasm] -> 5,6-Dihydrothymine [extracellular] + Sodium [extracellular]

3140. Transport of 5, 6-Dihydrothymine, Sodium Symport (reversible) (56DTHMt_REV)
   5,6-Dihydrothymine [extracellular] + Sodium [extracellular] -> 5,6-Dihydrothymine [cytoplasm] + Sodium [cytoplasm]

3141. Transport of 5, 6-Dihydrothymine, Diffusion (56DTHMtd)
   5,6-Dihydrothymine [cytoplasm] -> 5,6-Dihydrothymine [extracellular]

3142. Transport of 5, 6-Dihydrothymine, Diffusion (reversible) (56DTHMtd_REV)
   5,6-Dihydrothymine [extracellular] -> 5,6-Dihydrothymine [cytoplasm]

3143. Transport of 5, 6-Dihydrouracil, Sodium Symport (56DURAt)
   5,6-Dihydrouracil [cytoplasm] + Sodium [cytoplasm] -> 5,6-Dihydrouracil [extracellular] + Sodium [extracellular]

3144. Transport of 5, 6-Dihydrouracil, Sodium Symport (reversible) (56DURAt_REV)
   5,6-Dihydrouracil [extracellular] + Sodium [extracellular] -> 5,6-Dihydrouracil [cytoplasm] + Sodium [cytoplasm]

3145. Transport of 5, 6-Dihydrouracil, Diffusion (56DURAtd)
   5,6-Dihydrouracil [cytoplasm] -> 5,6-Dihydrouracil [extracellular]

3146. Transport of 5, 6-Dihydrouracil, Diffusion (reversible) (56DURAtd_REV)
   5,6-Dihydrouracil [extracellular] -> 5,6-Dihydrouracil [cytoplasm]

3147. Transport of 5-Amino-2-Oxopentanoic Acid, Extracellular (5A2OPNTNte)
   5-Amino-2-Oxopentanoic Acid [cytoplasm] -> 5-Amino-2-Oxopentanoic Acid [extracellular]

3148. Transport of 5-Amino-2-Oxopentanoic Acid, Extracellular (reversible) (5A2OPNTNte_REV)
   5-Amino-2-Oxopentanoic Acid [extracellular] -> 5-Amino-2-Oxopentanoic Acid [cytoplasm]

3149. Sulfonated testosterone transport (5ADTSTSTERONESte)
   5Alpha-Dihydrotestosterone Sulfate [cytoplasm] -> 5Alpha-Dihydrotestosterone Sulfate [extracellular]

3150. Sulfonated testosterone transport (reversible) (5ADTSTSTERONESte_REV)
   5Alpha-Dihydrotestosterone Sulfate [extracellular] -> 5Alpha-Dihydrotestosterone Sulfate [cytoplasm]

3151. 5 alpha dihydrotesterone transport (5ADTSTSTERONEte)
   17Beta-Hydroxy-5Alpha-Androstan-3-One [extracellular] -> 17Beta-Hydroxy-5Alpha-Androstan-3-One [cytoplasm]

3152. 5 alpha dihydrotesterone transport (reversible) (5ADTSTSTERONEte_REV)
   17Beta-Hydroxy-5Alpha-Androstan-3-One [cytoplasm] -> 17Beta-Hydroxy-5Alpha-Androstan-3-One [extracellular]

3153. Transport of 5-Amino-4-Oxopentanoate, Proton Symport (5AOPt)
   5-Amino-4-Oxopentanoate [cytoplasm] + 2 H+ [cytoplasm] -> 5-Amino-4-Oxopentanoate [extracellular] + 2 H+ [extracellular]

3154. 5 Aminolevulinate transport in via proton symport (5AOPt2)
   5-Amino-4-Oxopentanoate [extracellular] + H+ [extracellular] -> 5-Amino-4-Oxopentanoate [cytoplasm] + H+ [cytoplasm]

3155. Transport of 5-Amino-4-Oxopentanoate, Proton Symport (reversible) (5AOPt_REV)
   5-Amino-4-Oxopentanoate [extracellular] + 2 H+ [extracellular] -> 5-Amino-4-Oxopentanoate [cytoplasm] + 2 H+ [cytoplasm]

3156. Transport of 5-S-Cysteinyldopamine (5CYSDOPAt)
   5-S-Cysteinyldopamine [cytoplasm] -> 5-S-Cysteinyldopamine [extracellular]

3157. Transport of 5-S-Cysteinyldopamine (reversible) (5CYSDOPAt_REV)
   5-S-Cysteinyldopamine [extracellular] -> 5-S-Cysteinyldopamine [cytoplasm]

3158. 5-Formyltetrahydrofolate Transport via Anion Exchange (5FTHFt2_1)
   5-Formyltetrahydrofolate [extracellular] + H2O [cytoplasm] -> 5-Formyltetrahydrofolate [cytoplasm] + H2O [extracellular]
   Genes: Slc19a1

3159. 5-Formyltetrahydrofolate Transport via Anion Exchange (reversible) (5FTHFt2_1_REV)
   5-Formyltetrahydrofolate [cytoplasm] + H2O [extracellular] -> 5-Formyltetrahydrofolate [extracellular] + H2O [cytoplasm]
   Genes: Slc19a1

3160. Transport of 5-Guanidino-2-Oxopentanoic Acid, Extracellular (5G2OXPTte)
   5-Guanidino-2-Oxopentanoic Acid [cytoplasm] -> 5-Guanidino-2-Oxopentanoic Acid [extracellular]

3161. Transport of 5-Guanidino-2-Oxopentanoic Acid, Extracellular (reversible) (5G2OXPTte_REV)
   5-Guanidino-2-Oxopentanoic Acid [extracellular] -> 5-Guanidino-2-Oxopentanoic Acid [cytoplasm]

3162. Xenobiotic transport (5HOMEPRAZOLEte)
   5-Hydroxy Omeprazole [extracellular] -> 5-Hydroxy Omeprazole [cytoplasm]

3163. Xenobiotic transport (reversible) (5HOMEPRAZOLEte_REV)
   5-Hydroxy Omeprazole [cytoplasm] -> 5-Hydroxy Omeprazole [extracellular]

3164. Transport of 5(S)-HPETE, Active Transport (5HPETATP)
   5(S)-Hydroperoxyeicosatetraenoic Acid [cytoplasm] + ATP [cytoplasm] + H2O [cytoplasm] -> 5(S)-Hydroperoxyeicosatetraenoic Acid [extracellular] + ADP [cytoplasm] + H+ [cytoplasm] + Orthophosphate [cytoplasm]

3165. Transport of 5(S)-HPETE, Diffusion (reversible) (5HPETtd_REV)
   5(S)-Hydroperoxyeicosatetraenoic Acid [extracellular] -> 5(S)-Hydroperoxyeicosatetraenoic Acid [cytoplasm]

3166. Transport of 5(S)-HPETE, Diffusion (5HPETtd)
   5(S)-Hydroperoxyeicosatetraenoic Acid [cytoplasm] -> 5(S)-Hydroperoxyeicosatetraenoic Acid [extracellular]

3167. Transport of 5-S-methyl-5-thioadenosine (5MTAte)
   5-Methylthioadenosine [extracellular] -> 5-Methylthioadenosine [cytoplasm]

3168. Transport of 5-S-methyl-5-thioadenosine (reversible) (5MTAte_REV)
   5-Methylthioadenosine [cytoplasm] -> 5-Methylthioadenosine [extracellular]